Nitrogen metabolism in Acinetobacter junii 65
Subsystem of EMBL GEMs Acinetobacter junii 65, a genome-scale metabolic model of Acinetobacter junii 65. It holds 7 reactions and 4 genes.
The model file names no subsystems; reactions are grouped by the subsystem or pathway that their identifiers have in BiGG, VMH, KEGG or MetaCyc, so a group may be only a fragment of its pathway.

reaction | equation | compartment | EC | gene rule | PMID
4-(2-Aminoethyl)-1,2-benzenediol:oxygen oxidoreductase(deaminating)(flavin-containing) | Dopamine + H2O + O2 => 3,4-Dihydroxyphenylacetaldehyde + Hydrogen peroxide + Ammonium | periplasm | 1.4.99.4 | - | -
Allantoinase | Allantoin + H2O => Allantoate + H+ | cytosol | 3.5.2.5 | WP_075696390.1 | -
Nitrate reductase (Ubiquinol-8) | Ubiquinol-8 [cytosol] + Nitrate [periplasm] => Ubiquinone-8 [cytosol] + H2O [periplasm] + Nitrite [periplasm] | several | - | - | -
Nitric oxide dioxygenase | NADH + 2 Nitric oxide + 2 O2 => H+ + NAD+ + 2 Nitrate | cytosol | 1.14.12.17 | WP_004964342.1 | -
Ferredoxin-nitrate reductase | 2 H+ + Nitrate + 2 Reduced ferredoxin => H2O + Nitrite + 2 Oxidized ferredoxin | cytosol | 1.7.7.2 | WP_075696442.1 | -
Nitric oxide dioxygenase | NADPH + 2 Nitric oxide + 2 O2 => H+ + NADP+ + 2 Nitrate | cytosol | 1.14.12.17 | WP_004964342.1 | -
Ureidoglycolate hydrolase | 2 H+ + H2O + (-)-Ureidoglycolate => CO2 + Glyoxylate + 2 Ammonium | cytosol | 3.5.3.19 | WP_005402796.1 | -

Genes: WP_075696390.1, WP_075696442.1, WP_004964342.1, WP_005402796.1